Biosynthesis of secondary metabolites - Prevotella bivia (part 2 of 2)
KEGG pathway pbiv01110
Organism: Prevotella bivia (Prokaryotes > Bacteria > Bacteroidota > Prevotella)
Derived from the reference map by orthology, which does not show that the pathway is active here.

[Further reactions]
* Acyl-carrier protein + Malonyl-CoA <=> Malonyl-[acyl-carrier protein]. Malonyl-CoA + Acyl-carrier protein <=> CoA + Malonyl-[acyl-carrier protein] (R01626, EC 2.3.1.39). Catalysed by [acyl-carrier-protein] S-malonyltransferase: fabD (QP022_00260).
* Malonyl-CoA <=> Dodecanoyl-[acyl-carrier protein]. Malonyl-CoA + Acetyl-CoA <=> Dodecanoyl-[acyl-carrier protein] (R11671). Catalysed by 3-oxoacyl-[acyl-carrier protein] reductase: fabG (QP022_06375); enoyl-[acyl-carrier protein] reductase I: QP022_03810; [acyl-carrier-protein] S-malonyltransferase: fabD.
* L-Aspartate <=> Oxaloacetate. L-Aspartate + 2-Oxoglutarate <=> Oxaloacetate + L-Glutamate (R00355, EC 2.6.1.1). Catalysed by aspartate aminotransferase: QP022_00210.
* Oxaloacetate <=> Phosphoenolpyruvate. ATP + Oxaloacetate <=> ADP + Phosphoenolpyruvate + CO2 (R00341, EC 4.1.1.49). Catalysed by phosphoenolpyruvate carboxykinase (ATP): pckA (QP022_03360).
* Pyruvate <=> Phosphoenolpyruvate. ATP + Pyruvate <=> ADP + Phosphoenolpyruvate (R00200, EC 2.7.1.40). Catalysed by pyruvate kinase: pyk (QP022_09015).
* Pyruvate <=> Acetyl-CoA. Pyruvate + CoA + NAD+ <=> Acetyl-CoA + CO2 + NADH + H+ (R00209, EC 1.2.1.104). Catalysed by dihydrolipoyl dehydrogenase: lpdA.
* Pyruvate <=> Acetyl-CoA. 2 Reduced ferredoxin + Acetyl-CoA + CO2 + 2 H+ <=> 2 Oxidized ferredoxin + Pyruvate + CoA (R01196, EC 1.2.7.1, 1.2.7.11). Catalysed by 2-oxoglutarate/2-oxoacid ferredoxin oxidoreductase subunit alpha: QP022_03410, QP022_05505; 2-oxoglutarate/2-oxoacid ferredoxin oxidoreductase subunit beta: QP022_03405, QP022_05510; pyruvate-ferredoxin/flavodoxin oxidoreductase: nifJ (QP022_08210).
* L-Tyrosine <=> 3-(4-Hydroxyphenyl)pyruvate. L-Tyrosine + 2-Oxoglutarate <=> 3-(4-Hydroxyphenyl)pyruvate + L-Glutamate (R00734, EC 2.6.1.1, 2.6.1.9). Catalysed by aspartate aminotransferase: QP022_00210; histidinol-phosphate aminotransferase: hisC.
* Dimethylallyl diphosphate <=> tRNA containing 6-isopentenyladenosine. Dimethylallyl diphosphate + tRNA adenine <=> Diphosphate + tRNA containing 6-isopentenyladenosine (R01122, EC 2.5.1.75). Catalysed by tRNA dimethylallyltransferase: miaA (QP022_07575), miaA (QP022_08925).
* Dimethylallyl diphosphate <=> 1-Hydroxy-2-methyl-2-butenyl 4-diphosphate. Dimethylallyl diphosphate + 2 Oxidized ferredoxin + H2O <=> 1-Hydroxy-2-methyl-2-butenyl 4-diphosphate + 2 Reduced ferredoxin + 2 H+ (R08210, EC 1.17.7.4). Catalysed by 4-hydroxy-3-methylbut-2-en-1-yl diphosphate reductase: QP022_06075.
* 2-Oxoglutarate <=> Succinyl-CoA. 2 Reduced ferredoxin + Succinyl-CoA + CO2 + 2 H+ <=> 2 Oxidized ferredoxin + 2-Oxoglutarate + CoA (R01197, EC 1.2.7.11, 1.2.7.3). Catalysed by 2-oxoglutarate/2-oxoacid ferredoxin oxidoreductase subunit alpha: QP022_03410, QP022_05505; 2-oxoglutarate/2-oxoacid ferredoxin oxidoreductase subunit beta: QP022_03405, QP022_05510; 2-oxoglutarate ferredoxin oxidoreductase subunit delta: QP022_05500; 2-oxoglutarate ferredoxin oxidoreductase subunit gamma: QP022_05515.
* 2-Oxoglutarate <=> Succinyl-CoA. 2-Oxoglutarate + CoA + NAD+ <=> Succinyl-CoA + CO2 + NADH + H+ (R08549, EC 1.2.1.105). Catalysed by dihydrolipoyl dehydrogenase: lpdA.
* L-Glutamate <=> 2-Oxoglutarate. 2 L-Glutamate + NADP+ <=> L-Glutamine + 2-Oxoglutarate + NADPH + H+ (R00114, EC 1.4.1.13). Catalysed by glutamate synthase (NADPH) small chain: gltA (QP022_07495).
* Coproporphyrinogen III <=> Coproporphyrin III. Coproporphyrinogen III + 3 Oxygen <=> Coproporphyrin III + 3 Hydrogen peroxide (R04178, EC 1.3.3.15). Catalysed by protoporphyrinogen/coproporphyrinogen III oxidase: hemG.
* 3-Phospho-D-glycerate <=> 3-Phospho-D-glyceroyl phosphate. ATP + 3-Phospho-D-glycerate <=> ADP + 3-Phospho-D-glyceroyl phosphate (R01512, EC 2.7.2.3). Catalysed by phosphoglycerate kinase: QP022_05745.
* 3-Phospho-D-glycerate <=> 3-Phosphonooxypyruvate. 3-Phospho-D-glycerate + NAD+ <=> 3-Phosphonooxypyruvate + NADH + H+ (R01513, EC 1.1.1.95). Catalysed by D-3-phosphoglycerate dehydrogenase / 2-oxoglutarate reductase: QP022_00695.
* L-Serine <=> Pyruvate. L-Serine <=> Pyruvate + Ammonia (R00220, EC 4.3.1.17). Catalysed by L-serine dehydratase: QP022_00330.
* O-Phospho-L-serine <=> 3-Phosphonooxypyruvate. O-Phospho-L-serine + 2-Oxoglutarate <=> 3-Phosphonooxypyruvate + L-Glutamate (R04173, EC 2.6.1.52). Catalysed by phosphoserine aminotransferase: serC (QP022_00700).
* L-Cystathionine <=> L-Homocysteine. L-Cystathionine + H2O <=> L-Homocysteine + Ammonia + Pyruvate (R01286, EC 4.4.1.13). Catalysed by cysteine-S-conjugate beta-lyase: QP022_02065.
* 2-Oxo-5-methylthiopentanoic acid <=> Homomethionine. 2-Oxo-5-methylthiopentanoic acid + L-Amino acid <=> Homomethionine + 2-Oxo acid (R08622, EC 2.6.1.-). Catalysed by branched-chain amino acid aminotransferase: QP022_04590.
* D-Glycerate <=> 2-Phospho-D-glycerate. D-Glycerate + ATP <=> 2-Phospho-D-glycerate + ADP (R08572, EC 2.7.1.165). Catalysed by glycerate 2-kinase: QP022_06385.
* 2-Phospho-D-glycerate <=> Phosphoenolpyruvate. 2-Phospho-D-glycerate <=> Phosphoenolpyruvate + H2O (R00658, EC 4.2.1.11). Catalysed by enolase 1/2/3: eno (QP022_05590).
* 2-Phospho-D-glycerate <=> 3-Phospho-D-glycerate (R01518, EC 5.4.2.11, 5.4.2.12). Catalysed by 2,3-bisphosphoglycerate-independent phosphoglycerate mutase: gpmI (QP022_02250); 2,3-bisphosphoglycerate-dependent phosphoglycerate mutase: QP022_09040.
* Ammonia <=> L-Glutamine. L-Glutamine + H2O <=> L-Glutamate + Ammonia (R00256, EC 6.3.5.5). Catalysed by carbamoyl-phosphate synthase large subunit: QP022_01230, carB; carbamoyl-phosphate synthase small subunit: carA.
* ATP + Glycerol <=> ADP + sn-Glycerol 3-phosphate (R00847, EC 2.7.1.30). Catalysed by glycerol kinase: glpK (QP022_03910).
* CDP-diacylglycerol <=> Phosphatidylserine. CDP-diacylglycerol + L-Serine <=> CMP + Phosphatidylserine (R01800, EC 2.7.8.8). Catalysed by CDP-diacylglycerol---serine O-phosphatidyltransferase: QP022_07240.
* Phosphatidylserine <=> Phosphatidylethanolamine. Phosphatidylserine <=> Phosphatidylethanolamine + CO2 (R02055, EC 4.1.1.65). Catalysed by phosphatidylserine decarboxylase: QP022_07245.
* Phosphatidate <=> CDP-diacylglycerol. CTP + Phosphatidate <=> Diphosphate + CDP-diacylglycerol (R01799, EC 2.7.7.41). Catalysed by phosphatidate cytidylyltransferase: QP022_01445.
* Phosphatidate <=> 1-Acyl-sn-glycerol 3-phosphate. Phosphatidate + CoA <=> 1-Acyl-sn-glycerol 3-phosphate + Acyl-CoA (R02241, EC 2.3.1.51). Catalysed by 1-acyl-sn-glycerol-3-phosphate acyltransferase: QP022_01590.
* sn-Glycerol 3-phosphate <=> Glycerone phosphate. sn-Glycerol 3-phosphate + NAD+ <=> Glycerone phosphate + NADH + H+ (R00842, EC 1.1.1.94). Catalysed by glycerol-3-phosphate dehydrogenase (NAD(P)+): QP022_01350.
* sn-Glycerol 3-phosphate <=> Glycerone phosphate. sn-Glycerol 3-phosphate + NADP+ <=> Glycerone phosphate + NADPH + H+ (R00844, EC 1.1.1.94). Catalysed by glycerol-3-phosphate dehydrogenase (NAD(P)+): QP022_01350.
* sn-Glycerol 3-phosphate <=> Glycerone phosphate. sn-Glycerol 3-phosphate + FAD <=> Glycerone phosphate + FADH2 (R00848, EC 1.1.5.3). Catalysed by glycerol-3-phosphate dehydrogenase: glpA (QP022_04470); glycerol-3-phosphate dehydrogenase subunit B: glpB (QP022_04475); glycerol-3-phosphate dehydrogenase subunit C: glpC (QP022_04480).
* D-Ribulose 5-phosphate <=> D-Xylulose 5-phosphate (R01529, EC 5.1.3.1). Catalysed by ribulose-phosphate 3-epimerase: rpe (QP022_08300).
* 2-Polyprenyl-6-methoxy-1,4-benzoquinone <=> 2-Polyprenyl-3-methyl-6-methoxy-1,4-benzoquinone. 2-Polyprenyl-6-methoxy-1,4-benzoquinone + S-Adenosyl-L-methionine <=> 2-Polyprenyl-3-methyl-6-methoxy-1,4-benzoquinone + S-Adenosyl-L-homocysteine (R08774). Catalysed by demethylmenaquinone methyltransferase / 2-methoxy-6-polyprenyl-1,4-benzoquinol methylase: ubiE.
* D-Fructose 6-phosphate <=> D-Fructose 1,6-bisphosphate. ATP + D-Fructose 6-phosphate <=> ADP + D-Fructose 1,6-bisphosphate (R00756, EC 2.7.1.11). Catalysed by 6-phosphofructokinase 1: pfkA (QP022_07030).
* D-Fructose 1,6-bisphosphate <=> Glycerone phosphate + D-Glyceraldehyde 3-phosphate (R01068, EC 4.1.2.13). Catalysed by fructose-bisphosphate aldolase, class II: QP022_01705.
* D-Glyceraldehyde 3-phosphate <=> 3-Phospho-D-glyceroyl phosphate. D-Glyceraldehyde 3-phosphate + Orthophosphate + NAD+ <=> 3-Phospho-D-glyceroyl phosphate + NADH + H+ (R01061, EC 1.2.1.12). Catalysed by glyceraldehyde 3-phosphate dehydrogenase (phosphorylating): gap (QP022_08920).
* D-Glyceraldehyde 3-phosphate + D-Fructose 6-phosphate <=> D-Erythrose 4-phosphate + D-Xylulose 5-phosphate. D-Fructose 6-phosphate + D-Glyceraldehyde 3-phosphate <=> D-Erythrose 4-phosphate + D-Xylulose 5-phosphate (R01067, EC 2.2.1.1). Catalysed by transketolase: QP022_08975.
* D-Glyceraldehyde 3-phosphate + Sedoheptulose 7-phosphate <=> D-Xylulose 5-phosphate + D-Ribose 5-phosphate. Sedoheptulose 7-phosphate + D-Glyceraldehyde 3-phosphate <=> D-Ribose 5-phosphate + D-Xylulose 5-phosphate (R01641, EC 2.2.1.1). Catalysed by transketolase: QP022_08975.
* D-Ribose 5-phosphate <=> 5-Phospho-alpha-D-ribose 1-diphosphate. ATP + D-Ribose 5-phosphate <=> AMP + 5-Phospho-alpha-D-ribose 1-diphosphate (R01049, EC 2.7.6.1). Catalysed by ribose-phosphate pyrophosphokinase: QP022_06670.
* D-Ribose 5-phosphate <=> D-Ribulose 5-phosphate (R01056, EC 5.3.1.6). Catalysed by ribose 5-phosphate isomerase B: QP022_08970.
* D-Fructose 6-phosphate <=> D-Fructose 1,6-bisphosphate. D-Fructose 1,6-bisphosphate + H2O <=> D-Fructose 6-phosphate + Orthophosphate (R00762, EC 3.1.3.11). Catalysed by fructose-1,6-bisphosphatase III: QP022_07150.
* D-Fructose 6-phosphate <=> D-Fructose 1,6-bisphosphate. Diphosphate + D-Fructose 6-phosphate <=> Orthophosphate + D-Fructose 1,6-bisphosphate (R00764, EC 2.7.1.90). Catalysed by diphosphate-dependent phosphofructokinase: QP022_00160.
* 2-Oxoadipate <=> Glutaryl-CoA. 2-Oxoadipate + CoA + NAD+ <=> Glutaryl-CoA + CO2 + NADH + H+ (R01933, EC 1.2.1.-). Catalysed by dihydrolipoyl dehydrogenase: lpdA.
* meso-2,6-Diaminoheptanedioate <=> L-2-Amino-6-oxoheptanedioate. meso-2,6-Diaminoheptanedioate + NADP+ + H2O <=> L-2-Amino-6-oxoheptanedioate + Ammonia + NADPH + H+ (R02755, EC 1.4.1.16). Catalysed by diaminopimelate dehydrogenase: QP022_10215.
* L-Arginine <=> Agmatine. L-Arginine <=> Agmatine + CO2 (R00566, EC 4.1.1.19). Catalysed by arginine decarboxylase: speA (QP022_02415).
* Agmatine <=> N1-[(S)-3-amino-3-carboxypropyl]agmatine. N1-[(S)-3-amino-3-carboxypropyl]agmatine + NADP+ + H2O <=> Agmatine + L-Aspartate 4-semialdehyde + NADPH + H+ (R13291, EC 1.5.1.55). Catalysed by carboxyaminopropylagmatine dehydrogenase: QP022_04160.
* N1-[(S)-3-amino-3-carboxypropyl]agmatine <=> N1-(3-Aminopropyl)agmatine. N1-[(S)-3-amino-3-carboxypropyl]agmatine <=> N1-(3-Aminopropyl)agmatine + CO2 (R13284, EC 4.1.1.127). Catalysed by carboxyaminopropylagmatine decarboxylase: nspC (QP022_06675).
* Isocitrate <=> Oxalosuccinate. Isocitrate + NADP+ <=> Oxalosuccinate + NADPH + H+ (R01899, EC 1.1.1.42). Catalysed by isocitrate dehydrogenase: QP022_01165.
* Oxalosuccinate <=> 2-Oxoglutarate. Oxalosuccinate <=> 2-Oxoglutarate + CO2 (R00268, EC 1.1.1.42). Catalysed by isocitrate dehydrogenase: QP022_01165.
* (S)-Malate <=> Fumarate. (S)-Malate <=> Fumarate + H2O (R01082, EC 4.2.1.2). Catalysed by fumarate hydratase, class I: QP022_09470.
* D-Glucose 1-phosphate <=> alpha-D-Glucose 6-phosphate (R00959, EC 5.4.2.2). Catalysed by phosphoglucomutase: QP022_06265.
* alpha-D-Glucose 6-phosphate <=> beta-D-Glucose 6-phosphate (R02739, EC 5.3.1.9). Catalysed by glucose-6-phosphate isomerase: QP022_01355.
* D-Glucono-1,5-lactone 6-phosphate <=> 6-Phospho-D-gluconate. D-Glucono-1,5-lactone 6-phosphate + H2O <=> 6-Phospho-D-gluconate (R02035, EC 3.1.1.31). Catalysed by 6-phosphogluconolactonase: QP022_02775.
* alpha-D-Glucose 6-phosphate <=> beta-D-Fructose 6-phosphate (R02740, EC 5.3.1.9). Catalysed by glucose-6-phosphate isomerase: QP022_01355.
* alpha-D-Glucose 6-phosphate <=> D-Fructose 6-phosphate (R13199, EC 5.3.1.9). Catalysed by glucose-6-phosphate isomerase: QP022_01355.
* D-Glucose 1-phosphate <=> D-Glucose 6-phosphate (R08639, EC 5.4.2.2). Catalysed by phosphoglucomutase: QP022_06265.
* D-Glucose 6-phosphate <=> D-Glucose. ATP + D-Glucose <=> ADP + D-Glucose 6-phosphate (R00299, EC 2.7.1.2). Catalysed by glucokinase: QP022_00360, QP022_08775.
* D-Glucose 6-phosphate <=> D-Fructose 6-phosphate (R00771, EC 5.3.1.9). Catalysed by glucose-6-phosphate isomerase: QP022_01355.
* Starch <=> D-Glucose 1-phosphate. Starch + Orthophosphate <=> Amylose + D-Glucose 1-phosphate (R02111, EC 2.4.1.1). Catalysed by glycogen phosphorylase: glgP (QP022_03445); 4-alpha-glucanotransferase: QP022_02675; pullulanase: pulA (QP022_02680).
* Starch <=> Maltose + Dextrin. Starch <=> Dextrin + Maltose (R02112, EC 3.2.1.1). Catalysed by alpha-amylase: QP022_07085.
* Maltodextrin <=> Maltose. Maltodextrin + H2O <=> Maltose (R11262, EC 3.2.1.1). Catalysed by alpha-amylase: QP022_07085.
* L-Homoserine <=> O-Succinyl-L-homoserine. Succinyl-CoA + L-Homoserine <=> CoA + O-Succinyl-L-homoserine (R01777, EC 2.3.1.46). Catalysed by homoserine O-succinyltransferase/O-acetyltransferase: metA (QP022_00770).
* Succinate <=> Succinyl-CoA. ATP + Succinate + CoA <=> ADP + Orthophosphate + Succinyl-CoA (R00405, EC 6.2.1.5). Catalysed by succinyl-CoA synthetase alpha subunit: sucD (QP022_05350); succinyl-CoA synthetase beta subunit: sucC (QP022_05355).
* Succinate <=> Fumarate. Quinone + Succinate <=> Hydroquinone + Fumarate (R02164, EC 1.3.5.1). Catalysed by succinate dehydrogenase flavoprotein subunit: QP022_02995; succinate dehydrogenase iron-sulfur subunit: QP022_02990; succinate dehydrogenase cytochrome b subunit: QP022_03000.
* Penicillin <=> Penicilloic acid. Penicillin + H2O <=> Penicilloic acid (R06363, EC 3.5.2.6). Catalysed by beta-lactamase class A: QP022_05885.
* Aminofructose 6-phosphate <=> Iminoerythrose 4-phosphate. Aminofructose 6-phosphate + D-Ribose 5-phosphate <=> Iminoerythrose 4-phosphate + Sedoheptulose 7-phosphate (R06590, EC 2.2.1.1). Catalysed by transketolase: QP022_08975.
* AMP <=> ADP. ATP + AMP <=> 2 ADP (R00127, EC 2.7.4.3). Catalysed by adenylate kinase: QP022_01685.
* IMP <=> 1-(5'-Phosphoribosyl)-5-formamido-4-imidazolecarboxamide. IMP + H2O <=> 1-(5'-Phosphoribosyl)-5-formamido-4-imidazolecarboxamide (R01127, EC 3.5.4.10). Catalysed by phosphoribosylaminoimidazolecarboxamide formyltransferase / IMP cyclohydrolase: QP022_01660.
* IMP <=> Xanthosine 5'-phosphate. IMP + NAD+ + H2O <=> Xanthosine 5'-phosphate + NADH + H+ (R01130, EC 1.1.1.205). Catalysed by IMP dehydrogenase: guaB (QP022_04765).
* Xanthosine 5'-phosphate <=> Xanthine. Xanthosine 5'-phosphate + Diphosphate <=> Xanthine + 5-Phospho-alpha-D-ribose 1-diphosphate (R02142, EC 2.4.2.22, 2.4.2.8). Catalysed by hypoxanthine phosphoribosyltransferase: hpt (QP022_01690); xanthine phosphoribosyltransferase: xpt (QP022_07215).
* Xanthosine 5'-phosphate <=> Xanthosine. Xanthosine 5'-phosphate + H2O <=> Xanthosine + Orthophosphate (R02719, EC 3.1.3.5). Catalysed by 5'-nucleotidase: QP022_01635; 5'/3'-nucleotidase: surE (QP022_01520).
* Xanthosine <=> Xanthine. Xanthosine + Orthophosphate <=> Xanthine + alpha-D-Ribose 1-phosphate (R02297, EC 2.4.2.1). Catalysed by purine-nucleoside phosphorylase: QP022_04325.
* L-Asparagine <=> L-Aspartate. ATP + L-Aspartate + Ammonia <=> AMP + Diphosphate + L-Asparagine (R00483, EC 6.3.1.1). Catalysed by aspartate--ammonia ligase: asnA (QP022_10460).
* L-Asparagine <=> L-Aspartate. L-Asparagine + H2O <=> L-Aspartate + Ammonia (R00485, EC 3.5.1.1). Catalysed by L-asparaginase: ansB (QP022_02080), QP022_07405.
* 5-Phosphoribosylamine <=> 5-Phospho-alpha-D-ribose 1-diphosphate. 5-Phosphoribosylamine + Diphosphate + L-Glutamate <=> L-Glutamine + 5-Phospho-alpha-D-ribose 1-diphosphate + H2O (R01072, EC 2.4.2.14). Catalysed by amidophosphoribosyltransferase: QP022_07390.
* L-Leucine <=> 4-Methyl-2-oxopentanoate. L-Leucine + 2-Oxoglutarate <=> 4-Methyl-2-oxopentanoate + L-Glutamate (R01090, EC 2.6.1.42). Catalysed by branched-chain amino acid aminotransferase: QP022_04590.
* alpha-D-Glucose <=> beta-D-Glucose (R01602, EC 5.1.3.3). Catalysed by aldose 1-epimerase: QP022_04230.
* beta-D-Glucose <=> beta-D-Glucose 6-phosphate. ATP + beta-D-Glucose <=> ADP + beta-D-Glucose 6-phosphate (R01600, EC 2.7.1.2). Catalysed by glucokinase: QP022_00360, QP022_08775.
* alpha-D-Glucose <=> alpha-D-Glucose 6-phosphate. ATP + alpha-D-Glucose <=> ADP + alpha-D-Glucose 6-phosphate (R01786, EC 2.7.1.2). Catalysed by glucokinase: QP022_00360, QP022_08775.
* 5-Phosphoribosylamine <=> 5'-Phosphoribosylglycinamide. ATP + 5-Phosphoribosylamine + Glycine <=> ADP + Orthophosphate + 5'-Phosphoribosylglycinamide (R04144, EC 6.3.4.13). Catalysed by phosphoribosylamine---glycine ligase: purD (QP022_06655).
* 5'-Phosphoribosyl-N-formylglycinamide <=> 2-(Formamido)-N1-(5'-phosphoribosyl)acetamidine. ATP + 5'-Phosphoribosyl-N-formylglycinamide + L-Glutamine + H2O <=> ADP + Orthophosphate + 2-(Formamido)-N1-(5'-phosphoribosyl)acetamidine + L-Glutamate (R04463, EC 6.3.5.3). Catalysed by phosphoribosylformylglycinamidine synthase: purL (QP022_02105).
* 2-(Formamido)-N1-(5'-phosphoribosyl)acetamidine <=> Aminoimidazole ribotide. ATP + 2-(Formamido)-N1-(5'-phosphoribosyl)acetamidine <=> ADP + Orthophosphate + Aminoimidazole ribotide (R04208, EC 6.3.3.1). Catalysed by phosphoribosylformylglycinamidine cyclo-ligase: QP022_07540.
* 5-Carboxyamino-1-(5-phospho-D-ribosyl)imidazole <=> 1-(5-Phospho-D-ribosyl)-5-amino-4-imidazolecarboxylate (R07405, EC 5.4.99.18). Catalysed by 5-(carboxyamino)imidazole ribonucleotide mutase: purE (QP022_03195).
* 1-(5-Phospho-D-ribosyl)-5-amino-4-imidazolecarboxylate <=> 1-(5'-Phosphoribosyl)-5-amino-4-(N-succinocarboxamide)-imidazole. ATP + 1-(5-Phospho-D-ribosyl)-5-amino-4-imidazolecarboxylate + L-Aspartate <=> ADP + Orthophosphate + 1-(5'-Phosphoribosyl)-5-amino-4-(N-succinocarboxamide)-imidazole (R04591, EC 6.3.2.6). Catalysed by phosphoribosylaminoimidazole-succinocarboxamide synthase: QP022_07525.
* 1-(5'-Phosphoribosyl)-5-amino-4-(N-succinocarboxamide)-imidazole <=> 1-(5'-Phosphoribosyl)-5-amino-4-imidazolecarboxamide. 1-(5'-Phosphoribosyl)-5-amino-4-(N-succinocarboxamide)-imidazole <=> Fumarate + 1-(5'-Phosphoribosyl)-5-amino-4-imidazolecarboxamide (R04559, EC 4.3.2.2). Catalysed by adenylosuccinate lyase: purB (QP022_09220).
* 1-(5'-Phosphoribosyl)-5-amino-4-imidazolecarboxamide <=> 1-(5'-Phosphoribosyl)-5-formamido-4-imidazolecarboxamide. 10-Formyltetrahydrofolate + 1-(5'-Phosphoribosyl)-5-amino-4-imidazolecarboxamide <=> Tetrahydrofolate + 1-(5'-Phosphoribosyl)-5-formamido-4-imidazolecarboxamide (R04560, EC 2.1.2.3). Catalysed by phosphoribosylaminoimidazolecarboxamide formyltransferase / IMP cyclohydrolase: QP022_01660.
* 5'-Phosphoribosylglycinamide <=> 5'-Phosphoribosyl-N-formylglycinamide. Formate + ATP + 5'-Phosphoribosylglycinamide <=> ADP + Orthophosphate + 5'-Phosphoribosyl-N-formylglycinamide (R06974, EC 6.3.1.21). Catalysed by phosphoribosylglycinamide formyltransferase 2: purT (QP022_07775).
* 2-Octaprenyl-6-methoxy-1,4-benzoquinone <=> 2-Octaprenyl-3-methyl-6-methoxy-1,4-benzoquinone. 2-Octaprenyl-6-methoxy-1,4-benzoquinone + S-Adenosyl-L-methionine <=> 2-Octaprenyl-3-methyl-6-methoxy-1,4-benzoquinone + S-Adenosyl-L-homocysteine (R04990). Catalysed by demethylmenaquinone methyltransferase / 2-methoxy-6-polyprenyl-1,4-benzoquinol methylase: ubiE.
* UDP-glucose <=> Amylose. UDP-glucose + Amylose <=> UDP + Amylose (R00292, EC 2.4.1.11). Catalysed by glycogen synthase: QP022_07090.
* Enzyme N6-(dihydrolipoyl)lysine + NAD+ <=> Enzyme N6-(lipoyl)lysine + NADH + H+ (R07618, EC 1.8.1.4). Catalysed by dihydrolipoyl dehydrogenase: lpdA.

[Other genes on the map]
* ppdK (QP022_07830): pyruvate, phosphate dikinase [K01006; EC 2.7.9.1]
* QP022_10455: carbon-nitrogen hydrolase [K12251; EC 3.5.1.53]

[Modules complete in this genome]
* Cysteine biosynthesis, serine => cysteine (M00021)
* dTDP-L-Rha biosynthesis, Glc-1P => dTDP-L-Rha (M00793)

[Related pathways]
* Glycolysis / Gluconeogenesis; Citrate cycle (TCA cycle); Pentose phosphate pathway; Ubiquinone and other terpenoid-quinone biosynthesis; Arginine biosynthesis; Purine metabolism; Alanine, aspartate and glutamate metabolism; Glycine, serine and threonine metabolism; Monobactam biosynthesis; Cysteine and methionine metabolism; Valine, leucine and isoleucine degradation; Valine, leucine and isoleucine biosynthesis; Lysine biosynthesis; Histidine metabolism; Phenylalanine, tyrosine and tryptophan biosynthesis; Novobiocin biosynthesis; Cyanoamino acid metabolism; Starch and sucrose metabolism; Streptomycin biosynthesis; Polyketide sugar unit biosynthesis; Acarbose and validamycin biosynthesis; Glycerophospholipid metabolism; Glyoxylate and dicarboxylate metabolism; Butanoate metabolism; Riboflavin metabolism; Pantothenate and CoA biosynthesis; Porphyrin metabolism; Terpenoid backbone biosynthesis
